One subsystem of Model Exported from COBRA Toolbox (hongzhonglu/yeast_GEM_multi_omics_analysis), a genome-scale metabolic model of Saccharomyces cerevisiae S288C: 8 reactions and 10 genes.

1. chitin synthase
   UDP-N-acetyl-alpha-D-glucosamine → chitin + H+ + UDP  (cytoplasm)
   Genes: CHS3 or CHS2 or CHS1

2. [1,4-(N-Acetyl-beta-D-glucosaminyl)]n glycanohydrolase
   chitin + H2O ⇌ N-Acetyl-D-glucosamine  (cytoplasm)
   Genes: CTS2 or CTS1
   Note: added after new annotation (PR #142)

3. phosphoglucosamine mutase
   alpha-D-glucosamine 1-phosphate ⇌ alpha-D-glucosamine 6-phosphate  (cytoplasm)
   Genes: PCM1

4. glucosamine-6-phosphate deaminase
   alpha-D-glucosamine 6-phosphate + H2O → ammonium + D-fructose 6-phosphate  (cytoplasm)

5. N-acetylglucosamine-6-phosphate synthase
   acetyl-CoA + alpha-D-glucosamine 6-phosphate → coenzyme A + H+ + N-acetyl-D-glucosamine 6-phosphate  (cytoplasm)
   Genes: GNA1
   Note: alternative MetaNetX ID MNXR124394 (PR #220) | rxnDirection curated (PR #227)

6. phosphoacetylglucosamine mutase
   N-acetyl-D-glucosamine 6-phosphate ⇌ N-acetyl-alpha-D-glucosamine 1-phosphate  (cytoplasm)
   Genes: PCM1

7. NADH:ferricytochrome-b5 oxidoreductase
   NADH + 2 Ferricytochrome b5 ⇌ H+ + NAD + 2 Ferrocytochrome b5  (cytoplasm)
   Genes: CBR1 or PGA3
   Note: added after new annotation (PR #142)

8. NADH-cytochrome b5 reductase 1 (EC 1.6.2.2) (Microsomal cytochrome b reductase) (P35)
   NADH + 2 Ferricytochrome b5 ⇌ H+ + NAD + 2 Ferrocytochrome b5  (cytoplasm)
   Genes: CBR1 or MCR1 or PGA3
   Note: added after new annotation (PR #142)

Genes: CHS3, CHS2, CHS1, GNA1, PCM1, CBR1, PGA3, MCR1, CTS2, CTS1

Subsystem: Amino sugar and nucleotide sugar metabolism